One subsystem of Genome-scale model of Yarrowia lipolytica W29 (yhong075-sketch/iyali26_gem), a genome-scale metabolic model of Yarrowia lipolytica: 16 reactions.

- 5.6e-05 Desmosterol; 3beta-cholesta-5,24-dien-3-ol + 0.000125 Ergosta 5 7 22 24 28 tetraen 3beta ol + 1.5e-05 Zymosterol + 9.6e-05 Episterol + 0.000114 Fecosterol + 3.2e-05 Lanosterol + 0.0056 Ergosterol + 0.000417 Sphingosine cytosol + 0.001583 1-phosphatidyl-1D-myo-inositol + 0.000812 Ergosterol + 0.000206 Fatty Acid (C20:0) + 0.00039 Phosphatidylserine + 0.00288 Phosphatidylcholine + 0.000697 Phosphatidylethanolamine + 0.000781 triglyceride → Lipid in the cytoplasm. lipid pseudoreaction, no gene assigned. Closed in the default model.
- 59.3 H2O + 0.268 L-Glutamate + 0.05 L-Methionine + 0.051 AMP + 0.00359 DAMP + 0.051 GMP + 0.05 CMP + 0.357 L-Alanine + 0.268 L-Glutamine + 59.3 ATP + 0.067 UMP + 0.172 L-Aspartate + 0.325 Glycine + 0.0234 Trehalose + 0.136 L-Arginine + 0.172 L-Asparagine + 0.254 L-Serine + 0.0429 L-Cysteine + 0.00243 DCMP + 0.00243 DGMP + 0.00359 DTMP + 0.519 Glycogen + 0.075 L-Histidine + 0.172 L-Isoleucine + 0.129 L-Proline + 0.197 L-Threonine + 0.028 L-Tryptophan + 0.25 L-Leucine + 0.239 L-Lysine + 0.114 L-Phenylalanine + 0.0009 Reduced riboflavin + 0.02 Sulfate + 0.0965 L-Tyrosine + 0.257 L-Valine + 1.14 Beta-1,3-glucan + 0.821 Mannan + Lipid → 58.7 Ps hs 18 1 18 1 + 59.3 Phosphate + 59.3 ADP + Biomass: total in the cytoplasm. yeast 5 biomass pseudoreaction, no gene assigned. Closed in the default model.
- 1.1348 Beta-1,3-glucan [cell envelope] + 59.276 H2O [cytoplasm] + 0.046 AMP [cytoplasm] + 0.0036 DAMP [cytoplasm] + 0.046 GMP [cytoplasm] + 0.0447 CMP [cytoplasm] + 59.276 ATP [cytoplasm] + 0.0599 UMP [cytoplasm] + 0.4588 alanyl-tRNA(Ala) [cytoplasm] + 0.0234 Trehalose [cytoplasm] + 0.1607 arginyl-tRNA(Arg) [cytoplasm] + 0.1017 TRNA Asn C10H17O10PR2 [cytoplasm] + 0.2975 aspartyl-tRNA(Asp) [cytoplasm] + 0.0066 cysteinyl-tRNA(Cys) [cytoplasm] + 0.0024 DCMP [cytoplasm] + 0.0024 DGMP [cytoplasm] + 0.0036 DTMP [cytoplasm] + 0.5185 Glycogen [cytoplasm] + 0.1054 L-Glutamyl-tRNA(Gln) [cytoplasm] + 0.3018 glutamyl-tRNA(Glu) [cytoplasm] + 0.2904 glycyl-tRNA(Gly) [cytoplasm] + 0.0663 histidyl-tRNA(His) [cytoplasm] + 0.1927 isoleucyl-tRNA(Ile) [cytoplasm] + 0.2964 leucyl-tRNA(Leu) [cytoplasm] + 0.2862 TRNA(Lys) [cytoplasm] + 0.0507 methionyl-tRNA(Met) [cytoplasm] + 0.1339 phenylalanyl-tRNA(Phe) [cytoplasm] + 0.1647 TRNA(Pro) [cytoplasm] + 0.00099 Reduced riboflavin [cytoplasm] + 0.1854 seryl-tRNA(Ser) [cytoplasm] + 0.02 Sulfate [cytoplasm] + 0.1914 threonyl-tRNA(Thr) [cytoplasm] + 0.0284 tryptophanyl-tRNA(Trp) [cytoplasm] + 0.102 TRNA(Tyr) [cytoplasm] + 0.2646 valyl-tRNA(Val) [cytoplasm] + 1.1348 Beta-1,3-glucan [cytoplasm] + 0.8079 Mannan [cytoplasm] + Lipid [cytoplasm] → 59.305 Ps hs 18 1 18 1 [cytoplasm] + 58.7 Phosphate [cytoplasm] + 59.276 ADP [cytoplasm] + 0.4588 tRNA(Ala) [cytoplasm] + 0.1607 tRNA(Arg) [cytoplasm] + 0.1017 tRNA(Asn) [cytoplasm] + 0.2975 tRNA(Asp) [cytoplasm] + 0.0066 tRNA(Cys) [cytoplasm] + 0.1054 tRNA(Gln) [cytoplasm] + 0.3018 tRNA(Glu) [cytoplasm] + 0.2904 tRNA(Gly) [cytoplasm] + 0.0663 tRNA(His) [cytoplasm] + 0.1927 tRNA(Ile) [cytoplasm] + 0.2964 tRNA(Leu) [cytoplasm] + 0.2862 tRNA(Lys) [cytoplasm] + 0.0507 tRNA(Met) [cytoplasm] + 0.1339 tRNA(Phe) [cytoplasm] + 0.1647 tRNA(Pro) [cytoplasm] + 0.1854 tRNA(Ser) [cytoplasm] + 0.1914 tRNA(Thr) [cytoplasm] + 0.0284 tRNA(Trp) [cytoplasm] + 0.102 tRNA(Tyr) [cytoplasm] + 0.2646 tRNA(Val) [cytoplasm] + Biomass: total [cytoplasm]. yeast 6 biomass pseudoreaction, no gene assigned. Closed in the default model.
- 0.316 L-Glutamate + 0.148 L-Methionine + 0.388 L-Alanine + 0.316 L-Glutamine + 0.259 L-Aspartate + 0.283 Glycine + 0.229 L-Arginine + 0.259 L-Asparagine + 0.269 L-Serine + 0.047 L-Cysteine + 0.148 L-Histidine + 0.21 L-Isoleucine + 0.225 L-Proline + 0.292 L-Threonine + 0.047 L-Tryptophan + 0.421 L-Leucine + 0.334 L-Lysine + 0.229 L-Phenylalanine + 0.148 L-Tyrosine + 0.292 L-Valine → Torasemide-M3 in the cytoplasm. Amino acid composition, no gene assigned.
- 86.7881 H2O + 0.0757 AMP + 0.0383 DAMP + 0.093 GMP + 0.0578 CMP + 86.7881 ATP + 0.0623 UMP + 0.0032 Trehalose + 0.4068 Chitin monomer + 0.0377 DCMP + 0.0377 DGMP + 0.0383 DTMP + 0.4415 Beta-1,3-glucan + 0.1104 Mannan + Torasemide-M3 + Lipids c → 86.7881 Ps hs 18 1 18 1 + 86.7881 Phosphate + 86.7881 ADP + Biomass: total in the cytoplasm. xBIOMASS, no gene assigned.
- ATP → Phosphate + ADP in the cytoplasm. Non-growth associated maintenance (NGAM), no gene assigned.
- 0.515 Caffeoyl-CoA + 0.003 Lactoyl-CoA + 0.002 Myristoyl-CoA + 0.19 Palmitoyl-CoA + 0.042 Stearoyl-CoA + 0.199 Alpha-Linolenoyl-CoA ⇌ 0.951 Acyl-CoA in the ER membrane. Acyl-CoAs pool, no gene assigned.
- 0.003 Lactoyl-CoA + 0.002 Myristoyl-CoA + 0.19 Palmitoyl-CoA + 0.042 Stearoyl-CoA + 0.515 Caffeoyl-CoA + 0.199 Alpha-Linolenoyl-CoA ⇌ 0.951 Acyl-CoA in the lipid droplet. Acyl-CoAs pool, no gene assigned.
- 0.515 Caffeoyl-CoA + 0.003 Lactoyl-CoA + 0.002 Myristoyl-CoA + 0.19 Palmitoyl-CoA + 0.042 Stearoyl-CoA + 0.199 Alpha-Linolenoyl-CoA ⇌ 0.951 Acyl-CoA in the mitochondrial membrane. Acyl-CoAs pool, no gene assigned.
- 0.003 Urate + 0.002 Myristoyl-CoA + 0.19 Retinyl Palmitate + 0.042 Stearoyllipoteichoic acid n=24 linked N-acetyl-D-glucosamine + 0.515 Maleate + 0.199 G-linolenoilACP ⇌ 0.951 Fatty Acid (C20:0) in the ER membrane. Fatty acids pool, no gene assigned.
- 0.515 Maleate + 0.19 Retinyl Palmitate + 0.042 Stearoyllipoteichoic acid n=24 linked N-acetyl-D-glucosamine + 0.003 Urate + 0.002 Myristoyl-CoA + 0.199 G-linolenoilACP ⇌ 0.951 Fatty Acid (C20:0) in the cell envelope. Fatty acids pool, no gene assigned.
- 0.003 Urate + 0.002 Myristoyl-CoA + 0.19 Retinyl Palmitate + 0.042 Stearoyllipoteichoic acid n=24 linked N-acetyl-D-glucosamine + 0.515 Maleate + 0.199 G-linolenoilACP ⇌ 0.951 Fatty Acid (C20:0) in the lipid droplet. Fatty acids pool, no gene assigned.
- 21.176 Ergosterol [cytoplasm] + 0.1 ergosteryl palmitoleate [lipid droplet] + 0.305 ergosteryl oleate [lipid droplet] + 1.967 Phosphatidylserine [ER membrane] + 12.51 triglyceride [lipid droplet] + 3.152 Fatty Acid (C20:0) [lipid droplet] + 3.6 1-phosphatidyl-1D-myo-inositol [ER membrane] + 0.842 cardiolipin [mitochondrial membrane] + 10.101 Phosphatidylethanolamine [lipid droplet] + 14.24 Phosphatidylcholine [lipid droplet] + 3.399 phosphatidate [lipid droplet] → 1000 Lipids c [cytoplasm]. Lipids pool, no gene assigned.
- 0.003 Urate + 0.002 Myristoyl-CoA + 0.19 Retinyl Palmitate + 0.042 Stearoyllipoteichoic acid n=24 linked N-acetyl-D-glucosamine + 0.515 Maleate + 0.199 G-linolenoilACP ⇌ 0.951 Fatty Acid (C20:0) in the mitochondria. Fatty acids pool, no gene assigned.
- 0.19 Retinyl Palmitate + 0.042 Stearoyllipoteichoic acid n=24 linked N-acetyl-D-glucosamine + 0.003 Urate + 0.002 Myristoyl-CoA + 0.515 Maleate + 0.199 G-linolenoilACP ⇌ 0.951 Fatty Acid (C20:0) in the mitochondrial membrane. Fatty acids pool, no gene assigned.
Boundary reactions, cytoplasm, leaves the system: Biomass: total.

Subsystem: Model specific